Cyanoamino acid metabolism - Ketogulonicigenium vulgare WSH-001
KEGG pathway kvl00460
Organism: Ketogulonicigenium vulgare WSH-001 (Prokaryotes > Bacteria > Alphaproteobacteria > Ketogulonicigenium)
Genes are placed on KEGG's reference pathway by orthology. The organism may not use every step.
Class: Metabolism > Metabolism of other amino acids

## Reactions
* L-Asparagine => L-Aspartate. L-Asparagine + H2O <=> L-Aspartate + Ammonia (R00485, EC 3.5.1.1). Catalysed by L-asparaginase: ansA (KVU_0102), ansA1 (KVU_1296).
* 3-Cyano-L-alanine => gamma-Glutamyl-beta-cyanoalanine. 3-Cyano-L-alanine + L-Glutamate <=> gamma-Glutamyl-beta-cyanoalanine + H2O (R03970, EC 2.3.2.2). Catalysed by gamma-glutamyltranspeptidase / glutathione hydrolase: KVU_1845, ggt (KVU_PA0088), KVU_PA0187.
* 3-Aminopropiononitrile => gamma-Glutamyl-beta-aminopropiononitrile. 3-Aminopropiononitrile + L-Glutamate <=> gamma-Glutamyl-beta-aminopropiononitrile + H2O (R03971, EC 2.3.2.2). Catalysed by gamma-glutamyltranspeptidase / glutathione hydrolase: KVU_1845, ggt, KVU_PA0187.
* Dhurrin => (S)-4-Hydroxymandelonitrile. Dhurrin + H2O <=> (S)-4-Hydroxymandelonitrile + beta-D-Glucose (R10035, EC 3.2.1.21). Catalysed by beta-glucosidase: bglSf (KVU_0214), bglSb (KVU_0933); beta-glucosidase: bglA (KVU_1334).
* Prunasin => Mandelonitrile. Prunasin + H2O <=> Mandelonitrile + D-Glucose (R02558, EC 3.2.1.21). Catalysed by beta-glucosidase: bglSf, bglSb; beta-glucosidase: bglA.
* Amygdalin => Prunasin. Prunasin + D-Glucose <=> Amygdalin + H2O (R02985, EC 3.2.1.21). Catalysed by beta-glucosidase: bglSf, bglSb; beta-glucosidase: bglA.
* Lotaustralin => (2R)-2-Hydroxy-2-methylbutanenitrile. Lotaustralin + H2O <=> (2R)-2-Hydroxy-2-methylbutanenitrile + beta-D-Glucose (R10039, EC 3.2.1.21). Catalysed by beta-glucosidase: bglSf, bglSb; beta-glucosidase: bglA.
* Linamarin => Acetone cyanohydrin. Linamarin + H2O <=> Acetone cyanohydrin + beta-D-Glucose (R10040, EC 3.2.1.21). Catalysed by beta-glucosidase: bglSf, bglSb; beta-glucosidase: bglA.
